1260223.3 (emmamglass/PATHGENN): Pentose phosphate pathway
Organism: Chlamydia trachomatis IU888
9 reactions and 9 genes.
The model file names no subsystems; reactions are grouped by the subsystem or pathway that their identifiers have in BiGG, VMH, KEGG or MetaCyc, so a group may be only a fragment of its pathway.
Gene identifiers with a prefix, such as salx:SALLE_v1c03860, appear to be sequence matches in KEGG and can belong to other species.

1. Phosphoglucomutase (rxn34262_c), EC 5.4.2.2, 5.4.2.7
   Ribose 1-phosphate <-> alpha-D-Ribose 5-phosphate  (cytosol)
   Genes: salx:SALLE_v1c03860

2. Transketolase (rxn34273_c), EC 2.2.1.1
   D-Xylulose5-phosphate + alpha-D-Ribose 5-phosphate <-> Glyceraldehyde3-phosphate + Sedoheptulose7-phosphate  (cytosol)
   Genes: ctrd:SOTOND1_00804

3. Transaldolase (rxn33318_c), EC 2.2.1.2
   Sedoheptulose7-phosphate + Glyceraldehyde3-phosphate <-> D-fructose-6-phosphate + D-Erythrose4-phosphate  (cytosol)
   Genes: ctk:E150_01620

4. D-Fructose 6-phosphate:D-glyceraldehyde-3-phosphate glycolaldehyde transferase (rxn27536_c), EC 2.2.1.1
   D-Xylulose5-phosphate + D-Erythrose4-phosphate <-> Glyceraldehyde3-phosphate + 6-O-phosphonato-beta-D-fructofuranose  (cytosol)
   Genes: ctrd:SOTOND1_00804

5. 5-phosphoribose isomerase (rxn38284_c), EC 5.3.1.6
   ribose-5-phosphate <-> D-Ribulose5-phosphate  (cytosol)
   Genes: ctr:CT_213 or pcay:FRD00_24375

6. Erythrose-4-Phosphate Epimerase (rxn28146_c), EC 5.1.3.1
   D-Ribulose5-phosphate <-> D-Xylulose5-phosphate  (cytosol)
   Genes: ctch:O173_00655

7. Phosphogluconate Dehydrogenase (Decarboxylating) (rxn38009_c), EC 1.1.1.351, 1.1.1.44
   6-Phospho-D-gluconate + NADP <-> NADPH + CO2 + D-Ribulose5-phosphate  (cytosol)
   Genes: ctrd:SOTOND1_00067

8. 6-phosphoglucose dehydrogenase (rxn38115_c), EC 1.1.1.49
   NADP + beta-D-Glucose 6-phosphate <-> 6-phospho-D-glucono-1-5-lactone + NADPH + H+  (cytosol)
   Genes: ctrd:SOTOND1_00191

9. 6-Phosphogluconolactonase (rxn19018_c), EC 3.1.1.31
   H2O + 6-phospho-D-glucono-1-5-lactone <-> H+ + 6-Phospho-D-gluconate  (cytosol)
   Genes: ctrd:SOTOND1_00192

Genes: salx:SALLE_v1c03860, ctch:O173_00655, ctrd:SOTOND1_00067, ctr:CT_213, pcay:FRD00_24375, ctrd:SOTOND1_00191, ctk:E150_01620, ctrd:SOTOND1_00804, ctrd:SOTOND1_00192